One subsystem of Lactobacillus mindensis DSM 14500 (Tjmoutinho/Lactobacillus), a genome-scale metabolic model of Companilactobacillus mindensis: 8 reactions and 11 genes.
The model file names no subsystems; reactions are grouped by the subsystem or pathway that their identifiers have in BiGG, VMH, KEGG or MetaCyc, so a group may be only a fragment of its pathway.

reaction | equation | compartment | EC | gene rule | PMID
(S)-2-Methyl-3-oxopropanoyl-CoA:pyruvate carboxyltransferase | Pyruvate + D-methylmalonyl-CoA ⇌ Oxaloacetate + Propionyl-CoA | cytosol | 2.1.3.1 | 1423770_._3_._peg_._398 | -
Malonyl-CoA:pyruvate carboxytransferase | Pyruvate + Malonyl-CoA ⇌ Acetyl-CoA + Oxaloacetate | cytosol | 2.1.3.1 | 1423770_._3_._peg_._398 | -
propanoyl-CoA:formate C-propanoyltransferase | CoA + 2-Oxobutyrate ⇌ Formate + Propionyl-CoA | cytosol | 2.3.1.-, 2.3.1.54 | 1423770_._3_._peg_._1584 | -
propanoyl-CoA:phosphate propanoyltransferase | Phosphate + Propionyl-CoA ⇌ CoA + Propionyl phosphate | cytosol | 2.3.1.-, 2.3.1.222, 2.3.1.8 | 1423770_._3_._peg_._1618 | -
ATP:propanoate phosphotransferase | ATP + Propionate ⇌ ADP + Propionyl phosphate | cytosol | 2.7.2.1, 2.7.2.15 | 1423770_._3_._peg_._1026 or 1423770_._3_._peg_._1044 or 1423770_._3_._peg_._1642 | -
3-oxopropanoate:NADP+ oxidoreductase (CoA-malonylating) | NADP + CoA + 3-Oxopropanoate ⇌ NADPH + H+ + Malonyl-CoA | cytosol | 1.2.1.-, 1.2.1.18, 1.2.1.75 | 1423770_._3_._peg_._1080 | -
(S)-Methylmalonyl-CoA hydrolase | H2O + D-methylmalonyl-CoA ⇌ CoA + H+ + Methylmalonate | cytosol | 3.1.2.17 | 1423770_._3_._peg_._1339 | -
2-Hydroxybutyrate:NAD+ oxidoreductase | NAD + 2-Hydroxybutyrate ⇌ NADH + H+ + 2-Oxobutyrate | cytosol | 1.1.1.27 | 1423770_._3_._peg_._284 or 1423770_._3_._peg_._285 or 1423770_._3_._peg_._598 | -

Subsystem: Propanoate metabolism